# Metabolic pathways - Bradyrhizobium zaerense LLZ17 (part 1 of 2)
KEGG pathway bral01100
Organism: Bradyrhizobium zaerense LLZ17
Projected from a reference pathway through KEGG orthologs, so not all of it need apply to this organism.
Only part of this genome's gene assignments is listed here.
Class: Pathway map

Trehalose biosynthesis, D-glucose-1P => trehalose (module M00565, complete in this genome):
Step 1: D-Glucose 1-phosphate <=> ADP-glucose. ATP + D-Glucose 1-phosphate <=> Diphosphate + ADP-glucose (R00948, EC 2.7.7.27). Catalysed by glucose-1-phosphate adenylyltransferase: glgC (AB8Z38_33620).
Step 2: ADP-glucose <=> Amylose. ADP-glucose + Amylose <=> ADP + Amylose (R02421, EC 2.4.1.21). Catalysed by starch synthase: glgA (AB8Z38_12920), glgA (AB8Z38_33615).
Step 3: Amylose <=> Starch. Reaction R02110.
Step 4: Starch <=> Maltodextrin. Reaction R11261.
Step 5: Maltodextrin <=> 1-alpha-D-[(1->4)-alpha-D-Glucosyl](n-1)-alpha-D-glucopyranoside. Reaction R01824.
Step 6: 1-alpha-D-[(1->4)-alpha-D-Glucosyl](n-1)-alpha-D-glucopyranoside <=> alpha,alpha-Trehalose. 1-alpha-D-[(1->4)-alpha-D-Glucosyl](n-1)-alpha-D-glucopyranoside + H2O <=> alpha,alpha-Trehalose + Maltodextrin (R11256, EC 3.2.1.141). Catalysed by maltooligosyltrehalose trehalohydrolase: treZ (AB8Z38_32110).

Phosphatidylcholine (PC) biosynthesis, PE => PC (module M00091, complete in this genome):
Step 1: Phosphatidylethanolamine <=> Phosphatidyl-N-methylethanolamine. S-Adenosyl-L-methionine + Phosphatidylethanolamine <=> S-Adenosyl-L-homocysteine + Phosphatidyl-N-methylethanolamine (R02056, EC 2.1.1.17). Catalysed by phosphatidylethanolamine/phosphatidyl-N-methylethanolamine N-methyltransferase: AB8Z38_05490, AB8Z38_23770, AB8Z38_31715, AB8Z38_32730.
Step 2: Phosphatidyl-N-methylethanolamine <=> Phosphatidyl-N-dimethylethanolamine. S-Adenosyl-L-methionine + Phosphatidyl-N-methylethanolamine <=> S-Adenosyl-L-homocysteine + Phosphatidyl-N-dimethylethanolamine (R03424, EC 2.1.1.71). Catalysed by phosphatidylethanolamine/phosphatidyl-N-methylethanolamine N-methyltransferase: AB8Z38_05490, AB8Z38_23770, AB8Z38_31715, AB8Z38_32730.
Step 3: Phosphatidyl-N-dimethylethanolamine <=> Phosphatidylcholine. S-Adenosyl-L-methionine + Phosphatidyl-N-dimethylethanolamine <=> S-Adenosyl-L-homocysteine + Phosphatidylcholine (R01320, EC 2.1.1.71). Catalysed by phosphatidylethanolamine/phosphatidyl-N-methylethanolamine N-methyltransferase: AB8Z38_05490, AB8Z38_23770, AB8Z38_31715, AB8Z38_32730.

Arginine biosynthesis, ornithine => arginine (module M00844, complete in this genome):
Step 1: Carbamoyl phosphate + L-Ornithine <=> L-Citrulline. Carbamoyl phosphate + L-Ornithine <=> Orthophosphate + L-Citrulline (R01398, EC 2.1.3.3). Catalysed by ornithine carbamoyltransferase: argF (AB8Z38_25755).
Step 2: L-Citrulline + L-Aspartate <=> N-(L-Arginino)succinate. ATP + L-Citrulline + L-Aspartate <=> AMP + Diphosphate + N-(L-Arginino)succinate (R01954, EC 6.3.4.5). Catalysed by argininosuccinate synthase: argG (AB8Z38_22695).
Step 3: N-(L-Arginino)succinate <=> L-Arginine + Fumarate. N-(L-Arginino)succinate <=> Fumarate + L-Arginine (R01086, EC 4.3.2.1). Catalysed by argininosuccinate lyase: argH (AB8Z38_27115).

UDP-MurNAc biosynthesis, Fru-6P => UDP-MurNAc (module M00995, complete in this genome):
Step 1: D-Fructose 6-phosphate <=> D-Glucosamine 6-phosphate. Reaction R00768.
Step 2: D-Glucosamine 6-phosphate <=> alpha-D-Glucosamine 1-phosphate. Reaction R02060.
Step 3: alpha-D-Glucosamine 1-phosphate <=> N-Acetyl-alpha-D-glucosamine 1-phosphate. Acetyl-CoA + alpha-D-Glucosamine 1-phosphate <=> CoA + N-Acetyl-alpha-D-glucosamine 1-phosphate (R05332, EC 2.3.1.157). Catalysed by bifunctional UDP-N-acetylglucosamine pyrophosphorylase / glucosamine-1-phosphate N-acetyltransferase: glmU (AB8Z38_06665).
Step 4: N-Acetyl-alpha-D-glucosamine 1-phosphate <=> UDP-N-acetyl-alpha-D-glucosamine. UTP + N-Acetyl-alpha-D-glucosamine 1-phosphate <=> Diphosphate + UDP-N-acetyl-alpha-D-glucosamine (R00416, EC 2.7.7.23). Catalysed by bifunctional UDP-N-acetylglucosamine pyrophosphorylase / glucosamine-1-phosphate N-acetyltransferase: glmU.
Step 5: UDP-N-acetyl-alpha-D-glucosamine <=> UDP-N-acetyl-3-(1-carboxyvinyl)-D-glucosamine. Phosphoenolpyruvate + UDP-N-acetyl-alpha-D-glucosamine <=> UDP-N-acetyl-3-(1-carboxyvinyl)-D-glucosamine + Orthophosphate (R00660, EC 2.5.1.7). Catalysed by UDP-N-acetylglucosamine 1-carboxyvinyltransferase: murA (AB8Z38_24485).
Step 6: UDP-N-acetyl-3-(1-carboxyvinyl)-D-glucosamine <=> UDP-N-acetylmuramate. Reaction R03191 or R03192.

Proline degradation, proline => glutamate (module M00970, complete in this genome):
Step 1: L-Proline <=> (S)-1-Pyrroline-5-carboxylate. L-Proline + Quinone <=> (S)-1-Pyrroline-5-carboxylate + Hydroquinone (R01253, EC 1.5.5.2). Catalysed by RHH-type transcriptional regulator, proline utilization regulon repressor / proline dehydrogenase / delta 1-pyrroline-5-carboxylate dehydrogenase: putA (AB8Z38_29710).
Step 2: (S)-1-Pyrroline-5-carboxylate <=> L-Glutamate 5-semialdehyde. L-Glutamate 5-semialdehyde <=> (S)-1-Pyrroline-5-carboxylate + H2O (R03314). Non-enzymatic.
Step 3: L-Glutamate 5-semialdehyde <=> L-Glutamate. L-Glutamate 5-semialdehyde + NADP+ + H2O <=> L-Glutamate + NADPH + H+ (R13148, EC 1.2.1.88). Catalysed by RHH-type transcriptional regulator, proline utilization regulon repressor / proline dehydrogenase / delta 1-pyrroline-5-carboxylate dehydrogenase: putA.

Glycolysis, core module involving three-carbon compounds (module M00002, partly present):
Step 1: Glycerone phosphate <=> D-Glyceraldehyde 3-phosphate. D-Glyceraldehyde 3-phosphate <=> Glycerone phosphate (R01015, EC 5.3.1.1). Catalysed by triosephosphate isomerase (TIM): tpiA (AB8Z38_05475).
Step 2: D-Glyceraldehyde 3-phosphate <=> 3-Phospho-D-glyceroyl phosphate. D-Glyceraldehyde 3-phosphate + Orthophosphate + NAD+ <=> 3-Phospho-D-glyceroyl phosphate + NADH + H+ (R01061, EC 1.2.1.12). Catalysed by glyceraldehyde 3-phosphate dehydrogenase (phosphorylating): gap (AB8Z38_18610).
Step 3: 3-Phospho-D-glyceroyl phosphate <=> 3-Phospho-D-glycerate. Reaction R01512.
Step 4: 3-Phospho-D-glycerate <=> 2-Phospho-D-glycerate. 2-Phospho-D-glycerate <=> 3-Phospho-D-glycerate (R01518, EC 5.4.2.11). Catalysed by 2,3-bisphosphoglycerate-dependent phosphoglycerate mutase: AB8Z38_23795.
Step 5: 2-Phospho-D-glycerate <=> Phosphoenolpyruvate. Reaction R00658.
Step 6: Phosphoenolpyruvate <=> Pyruvate. ATP + Pyruvate <=> ADP + Phosphoenolpyruvate (R00200, EC 2.7.1.40). Catalysed by pyruvate kinase: pyk (AB8Z38_31165).

Heme biosynthesis, animals and fungi, glycine => heme (module M00868, partly present):
Step 1: Glycine <=> 5-Aminolevulinate. Succinyl-CoA + Glycine <=> 5-Aminolevulinate + CoA + CO2 (R00830, EC 2.3.1.37). Catalysed by 5-aminolevulinate synthase: hemA (AB8Z38_26275).
Step 2: 5-Aminolevulinate <=> Porphobilinogen. Reaction R00036.
Step 3: Porphobilinogen <=> Hydroxymethylbilane. 4 Porphobilinogen + H2O <=> Hydroxymethylbilane + 4 Ammonia (R00084, EC 2.5.1.61). Catalysed by hydroxymethylbilane synthase: hemC (AB8Z38_15500).
Step 4: Hydroxymethylbilane <=> Uroporphyrinogen III. Reaction R03165.
Step 5: Uroporphyrinogen III <=> Coproporphyrinogen III. Uroporphyrinogen III <=> Coproporphyrinogen III + 4 CO2 (R03197, EC 4.1.1.37). Catalysed by uroporphyrinogen decarboxylase: hemE (AB8Z38_15485).
Step 6: Coproporphyrinogen III <=> Protoporphyrinogen IX. Coproporphyrinogen III + Oxygen <=> Protoporphyrinogen IX + 2 CO2 + 2 H2O (R03220, EC 1.3.3.3). Catalysed by coproporphyrinogen III oxidase: hemF (AB8Z38_15045).
Step 7: Protoporphyrinogen IX <=> Protoporphyrin. Reaction R03222.
Step 8: Protoporphyrin <=> Heme. Reaction R00310.

Glycine cleavage system (module M00621, partly present):
Step 1: Glycine + Lipoylprotein <=> [Protein]-S8-aminomethyldihydrolipoyllysine + CO2. Reaction R03425.
Step 2: [Protein]-S8-aminomethyldihydrolipoyllysine + Tetrahydrofolate <=> Dihydrolipoylprotein + 5,10-Methylenetetrahydrofolate + Ammonia (R04125, EC 2.1.2.10). Catalysed by glycine cleavage system T protein (aminomethyltransferase): gcvT (AB8Z38_01325).
Step 3: Dihydrolipoylprotein <=> Lipoylprotein. Dihydrolipoylprotein + NAD+ <=> Lipoylprotein + NADH + H+ (R03815, EC 1.8.1.4). Catalysed by dihydrolipoyl dehydrogenase: lpdA (AB8Z38_22340).
Step 4: From the substrate of step 2: Glycine + Tetrahydrofolate <=> Ammonia + 5,10-Methylenetetrahydrofolate. Glycine + Tetrahydrofolate + NAD+ <=> 5,10-Methylenetetrahydrofolate + Ammonia + CO2 + NADH + H+ (R01221, EC 1.4.1.27). Catalysed by dihydrolipoyl dehydrogenase: lpdA; glycine cleavage system T protein (aminomethyltransferase): gcvT.

Pentose phosphate pathway, oxidative phase, glucose-6P => ribulose-5P (module M00006, partly present):
Step 1: beta-D-Glucose 6-phosphate <=> D-Glucono-1,5-lactone 6-phosphate. Reaction R02736 or R10907.
Step 2: D-Glucono-1,5-lactone 6-phosphate <=> 6-Phospho-D-gluconate. Reaction R02035.
Step 3: 6-Phospho-D-gluconate <=> D-Ribulose 5-phosphate. 6-Phospho-D-gluconate + NADP+ <=> D-Ribulose 5-phosphate + CO2 + NADPH + H+ (R01528, EC 1.1.1.44). Catalysed by 6-phosphogluconate dehydrogenase: gnd (AB8Z38_32165). Alternatively: 6-Phospho-D-gluconate + NAD+ <=> D-Ribulose 5-phosphate + CO2 + NADH + H+ (R10221, EC 1.1.1.343). Catalysed by 6-phosphogluconate dehydrogenase: gnd.

Further reactions:
* Acetyl-[acyl-carrier protein] + Malonyl-[acyl-carrier protein] <=> Acetoacetyl-[acp]. Acetyl-[acyl-carrier protein] + Malonyl-[acyl-carrier protein] <=> Acetoacetyl-[acp] + CO2 + Acyl-carrier protein (R04355, EC 2.3.1.41). Catalysed by 3-oxoacyl-[acyl-carrier-protein] synthase I: fabB (AB8Z38_24260).
* (3R)-3-Hydroxybutanoyl-[acyl-carrier protein] <=> But-2-enoyl-[acyl-carrier protein]. (3R)-3-Hydroxybutanoyl-[acyl-carrier protein] <=> But-2-enoyl-[acyl-carrier protein] + H2O (R04428, EC 4.2.1.59). Catalysed by 3-hydroxyacyl-[acyl-carrier protein] dehydratase / trans-2-decenoyl-[acyl-carrier protein] isomerase: fabA (AB8Z38_07695), fabA (AB8Z38_24255).
* But-2-enoyl-[acyl-carrier protein] <=> Butyryl-[acp]. Butyryl-[acp] + NAD+ <=> But-2-enoyl-[acyl-carrier protein] + NADH + H+ (R04429, EC 1.3.1.9). Catalysed by enoyl-[acyl-carrier protein] reductase I: fabI (AB8Z38_14230), fabI (AB8Z38_24265).
* But-2-enoyl-[acyl-carrier protein] <=> Butyryl-[acp]. Butyryl-[acp] + NADP+ <=> But-2-enoyl-[acyl-carrier protein] + NADPH + H+ (R04430, EC 1.3.1.10). Catalysed by enoyl-[acyl-carrier protein] reductase I: fabI.
* Butyryl-[acp] + Malonyl-[acyl-carrier protein] <=> 3-Oxohexanoyl-[acp]. Butyryl-[acp] + Malonyl-[acyl-carrier protein] <=> 3-Oxohexanoyl-[acp] + CO2 + Acyl-carrier protein (R04952, EC 2.3.1.41). Catalysed by 3-oxoacyl-[acyl-carrier-protein] synthase I: fabB.
* (3R)-3-Hydroxyhexanoyl-[acyl-carrier protein] <=> trans-Hex-2-enoyl-[acp]. (3R)-3-Hydroxyhexanoyl-[acyl-carrier protein] <=> trans-Hex-2-enoyl-[acp] + H2O (R04954, EC 4.2.1.59). Catalysed by 3-hydroxyacyl-[acyl-carrier protein] dehydratase / trans-2-decenoyl-[acyl-carrier protein] isomerase: fabA.
* trans-Hex-2-enoyl-[acp] <=> Hexanoyl-[acp]. Hexanoyl-[acp] + NAD+ <=> trans-Hex-2-enoyl-[acp] + NADH + H+ (R04955, EC 1.3.1.9). Catalysed by enoyl-[acyl-carrier protein] reductase I: fabI.
* trans-Hex-2-enoyl-[acp] <=> Hexanoyl-[acp]. Hexanoyl-[acp] + NADP+ <=> trans-Hex-2-enoyl-[acp] + NADPH + H+ (R04956, EC 1.3.1.10). Catalysed by enoyl-[acyl-carrier protein] reductase I: fabI.
* Hexanoyl-[acp] + Malonyl-[acyl-carrier protein] <=> 3-Oxooctanoyl-[acp]. Hexanoyl-[acp] + Malonyl-[acyl-carrier protein] <=> 3-Oxooctanoyl-[acp] + CO2 + Acyl-carrier protein (R04957, EC 2.3.1.41). Catalysed by 3-oxoacyl-[acyl-carrier-protein] synthase I: fabB.
* (3R)-3-Hydroxyoctanoyl-[acyl-carrier protein] <=> trans-Oct-2-enoyl-[acp]. (3R)-3-Hydroxyoctanoyl-[acyl-carrier protein] <=> trans-Oct-2-enoyl-[acp] + H2O (R04537, EC 4.2.1.59). Catalysed by 3-hydroxyacyl-[acyl-carrier protein] dehydratase / trans-2-decenoyl-[acyl-carrier protein] isomerase: fabA.
* trans-Oct-2-enoyl-[acp] <=> Octanoyl-[acp]. Octanoyl-[acp] + NAD+ <=> trans-Oct-2-enoyl-[acp] + NADH + H+ (R04958, EC 1.3.1.9). Catalysed by enoyl-[acyl-carrier protein] reductase I: fabI.
* trans-Oct-2-enoyl-[acp] <=> Octanoyl-[acp]. Octanoyl-[acp] + NADP+ <=> trans-Oct-2-enoyl-[acp] + NADPH + H+ (R04959, EC 1.3.1.10). Catalysed by enoyl-[acyl-carrier protein] reductase I: fabI.
* Octanoyl-[acp] + Malonyl-[acyl-carrier protein] <=> 3-Oxodecanoyl-[acp]. Octanoyl-[acp] + Malonyl-[acyl-carrier protein] <=> 3-Oxodecanoyl-[acp] + CO2 + Acyl-carrier protein (R04960, EC 2.3.1.41). Catalysed by 3-oxoacyl-[acyl-carrier-protein] synthase I: fabB.
* (3R)-3-Hydroxydecanoyl-[acyl-carrier protein] <=> trans-Dec-2-enoyl-[acp]. (3R)-3-Hydroxydecanoyl-[acyl-carrier protein] <=> trans-Dec-2-enoyl-[acp] + H2O (R04535, EC 4.2.1.59). Catalysed by 3-hydroxyacyl-[acyl-carrier protein] dehydratase / trans-2-decenoyl-[acyl-carrier protein] isomerase: fabA.
* trans-Dec-2-enoyl-[acp] <=> Decanoyl-[acp]. Decanoyl-[acp] + NAD+ <=> trans-Dec-2-enoyl-[acp] + NADH + H+ (R04961, EC 1.3.1.9). Catalysed by enoyl-[acyl-carrier protein] reductase I: fabI.
* trans-Dec-2-enoyl-[acp] <=> Decanoyl-[acp]. Decanoyl-[acp] + NADP+ <=> trans-Dec-2-enoyl-[acp] + NADPH + H+ (R04962, EC 1.3.1.10). Catalysed by enoyl-[acyl-carrier protein] reductase I: fabI.
* Decanoyl-[acp] + Malonyl-[acyl-carrier protein] <=> 3-Oxododecanoyl-[acp]. Decanoyl-[acp] + Malonyl-[acyl-carrier protein] <=> 3-Oxododecanoyl-[acp] + CO2 + Acyl-carrier protein (R04963, EC 2.3.1.41). Catalysed by 3-oxoacyl-[acyl-carrier-protein] synthase I: fabB.
* (3R)-3-Hydroxydodecanoyl-[acyl-carrier protein] <=> trans-Dodec-2-enoyl-[acp]. (3R)-3-Hydroxydodecanoyl-[acyl-carrier protein] <=> trans-Dodec-2-enoyl-[acp] + H2O (R04965, EC 4.2.1.59). Catalysed by 3-hydroxyacyl-[acyl-carrier protein] dehydratase / trans-2-decenoyl-[acyl-carrier protein] isomerase: fabA.
* trans-Dodec-2-enoyl-[acp] <=> Dodecanoyl-[acyl-carrier protein]. Dodecanoyl-[acyl-carrier protein] + NAD+ <=> trans-Dodec-2-enoyl-[acp] + NADH + H+ (R04724, EC 1.3.1.9). Catalysed by enoyl-[acyl-carrier protein] reductase I: fabI.
* trans-Dodec-2-enoyl-[acp] <=> Dodecanoyl-[acyl-carrier protein]. Dodecanoyl-[acyl-carrier protein] + NADP+ <=> trans-Dodec-2-enoyl-[acp] + NADPH + H+ (R04725, EC 1.3.1.10). Catalysed by enoyl-[acyl-carrier protein] reductase I: fabI.
* Dodecanoyl-[acyl-carrier protein] + Malonyl-[acyl-carrier protein] <=> 3-Oxotetradecanoyl-[acp]. Dodecanoyl-[acyl-carrier protein] + Malonyl-[acyl-carrier protein] <=> 3-Oxotetradecanoyl-[acp] + CO2 + Acyl-carrier protein (R04726, EC 2.3.1.41). Catalysed by 3-oxoacyl-[acyl-carrier-protein] synthase I: fabB.
* (3R)-3-Hydroxytetradecanoyl-[acyl-carrier protein] <=> trans-Tetradec-2-enoyl-[acp]. (3R)-3-Hydroxytetradecanoyl-[acyl-carrier protein] <=> trans-Tetradec-2-enoyl-[acp] + H2O (R04568, EC 4.2.1.59). Catalysed by 3-hydroxyacyl-[acyl-carrier protein] dehydratase / trans-2-decenoyl-[acyl-carrier protein] isomerase: fabA.
* trans-Tetradec-2-enoyl-[acp] <=> Tetradecanoyl-[acp]. Tetradecanoyl-[acp] + NAD+ <=> trans-Tetradec-2-enoyl-[acp] + NADH + H+ (R04966, EC 1.3.1.9). Catalysed by enoyl-[acyl-carrier protein] reductase I: fabI.
* trans-Tetradec-2-enoyl-[acp] <=> Tetradecanoyl-[acp]. Tetradecanoyl-[acp] + NADP+ <=> trans-Tetradec-2-enoyl-[acp] + NADPH + H+ (R04967, EC 1.3.1.10). Catalysed by enoyl-[acyl-carrier protein] reductase I: fabI.
* Tetradecanoyl-[acp] + Malonyl-[acyl-carrier protein] <=> 3-Oxohexadecanoyl-[acp]. Tetradecanoyl-[acp] + Malonyl-[acyl-carrier protein] <=> 3-Oxohexadecanoyl-[acp] + CO2 + Acyl-carrier protein (R04968, EC 2.3.1.41). Catalysed by 3-oxoacyl-[acyl-carrier-protein] synthase I: fabB.
* (3R)-3-Hydroxypalmitoyl-[acyl-carrier protein] <=> trans-Hexadec-2-enoyl-[acp]. (3R)-3-Hydroxypalmitoyl-[acyl-carrier protein] <=> trans-Hexadec-2-enoyl-[acp] + H2O (R04544, EC 4.2.1.59). Catalysed by 3-hydroxyacyl-[acyl-carrier protein] dehydratase / trans-2-decenoyl-[acyl-carrier protein] isomerase: fabA.
* trans-Hexadec-2-enoyl-[acp] <=> Hexadecanoyl-[acp]. Hexadecanoyl-[acp] + NAD+ <=> trans-Hexadec-2-enoyl-[acp] + NADH + H+ (R04969, EC 1.3.1.9). Catalysed by enoyl-[acyl-carrier protein] reductase I: fabI.
* trans-Hexadec-2-enoyl-[acp] <=> Hexadecanoyl-[acp]. Hexadecanoyl-[acp] + NADP+ <=> trans-Hexadec-2-enoyl-[acp] + NADPH + H+ (R04970, EC 1.3.1.10). Catalysed by enoyl-[acyl-carrier protein] reductase I: fabI.
* Acetyl-CoA <=> Malonyl-CoA. ATP + Acetyl-CoA + HCO3- <=> ADP + Orthophosphate + Malonyl-CoA (R00742, EC 6.4.1.2). Catalysed by acetyl-CoA carboxylase, biotin carboxylase subunit: accC (AB8Z38_07900).
* Propenoyl-CoA <=> Propanoyl-CoA. Propanoyl-CoA + NADP+ <=> Propenoyl-CoA + NADPH + H+ (R00919, EC 1.3.1.-). Catalysed by acrylyl-CoA reductase (NADPH): AB8Z38_14735.
* Fumarate <=> (S)-Malate. (S)-Malate <=> Fumarate + H2O (R01082, EC 4.2.1.2). Catalysed by fumarate hydratase, class II: fumC (AB8Z38_33245).
* Pyruvate <=> Phosphoenolpyruvate. ATP + Pyruvate + Orthophosphate <=> AMP + Phosphoenolpyruvate + Diphosphate (R00206, EC 2.7.9.1). Catalysed by pyruvate, orthophosphate dikinase: ppdK (AB8Z38_14765).
* Succinate <=> Succinyl-CoA. ATP + Succinate + CoA <=> ADP + Orthophosphate + Succinyl-CoA (R00405, EC 6.2.1.5). Catalysed by succinyl-CoA synthetase alpha subunit: sucD (AB8Z38_22365); succinyl-CoA synthetase beta subunit: sucC (AB8Z38_22375).
* D-Ribose 5-phosphate <=> D-Ribulose 5-phosphate (R01056, EC 5.3.1.6). Catalysed by ribose 5-phosphate isomerase A: rpiA (AB8Z38_10080).
* 7,8-Dihydroneopterin <=> 6-(Hydroxymethyl)-7,8-dihydropterin. 7,8-Dihydroneopterin <=> Glycolaldehyde + 6-(Hydroxymethyl)-7,8-dihydropterin (R03504, EC 4.1.2.25). Catalysed by 7,8-dihydroneopterin aldolase/epimerase/oxygenase: folB (AB8Z38_11655).
* 6-(Hydroxymethyl)-7,8-dihydropterin <=> 6-Hydroxymethyl-7,8-dihydropterin diphosphate. ATP + 6-(Hydroxymethyl)-7,8-dihydropterin <=> AMP + 6-Hydroxymethyl-7,8-dihydropterin diphosphate (R03503, EC 2.7.6.3). Catalysed by 2-amino-4-hydroxy-6-hydroxymethyldihydropteridine diphosphokinase: folK (AB8Z38_11660).
* 6-(Hydroxymethyl)-7,8-dihydropterin <=> Dihydropteroate. 6-(Hydroxymethyl)-7,8-dihydropterin + 4-Aminobenzoate <=> Dihydropteroate + H2O (R03066, EC 2.5.1.15). Catalysed by dihydropteroate synthase: folP (AB8Z38_11650).
* 6-Hydroxymethyl-7,8-dihydropterin diphosphate <=> Dihydropteroate. 6-Hydroxymethyl-7,8-dihydropterin diphosphate + 4-Aminobenzoate <=> Diphosphate + Dihydropteroate (R03067, EC 2.5.1.15). Catalysed by dihydropteroate synthase: folP.
* 5-Methylthio-D-ribose <=> S-Methyl-5-thio-D-ribose 1-phosphate. ATP + 5-Methylthio-D-ribose <=> ADP + S-Methyl-5-thio-D-ribose 1-phosphate (R04143, EC 2.7.1.100). Catalysed by 5-methylthioribose kinase: mtnK (AB8Z38_05060).
* S-Methyl-5-thio-D-ribose 1-phosphate <=> S-Methyl-5-thio-D-ribulose 1-phosphate (R04420, EC 5.3.1.23). Catalysed by methylthioribose-1-phosphate isomerase: mtnA (AB8Z38_25120).
* Uroporphyrinogen III <=> Precorrin 2. 2 S-Adenosyl-L-methionine + Uroporphyrinogen III <=> 2 S-Adenosyl-L-homocysteine + Precorrin 2 (R03194, EC 2.1.1.107). Catalysed by uroporphyrin-III C-methyltransferase / precorrin-2 dehydrogenase / sirohydrochlorin ferrochelatase: cysG (AB8Z38_18860).
* Precorrin 2 <=> Sirohydrochlorin. Precorrin 2 + NAD+ <=> Sirohydrochlorin + NADH + H+ (R03947, EC 1.3.1.76). Catalysed by uroporphyrin-III C-methyltransferase / precorrin-2 dehydrogenase / sirohydrochlorin ferrochelatase: cysG.
* Cobalt-factor III <=> Cobalt-precorrin 4. S-Adenosyl-L-methionine + Cobalt-factor III + Reduced acceptor <=> S-Adenosyl-L-homocysteine + Cobalt-precorrin 4 + Acceptor (R11580, EC 2.1.1.272). Catalysed by precorrin-3B C17-methyltransferase / cobalt-factor III methyltransferase: cobJ (AB8Z38_10700).
* Cobalt-precorrin 4 <=> Cobalt-precorrin 5A. Cobalt-precorrin 4 + S-Adenosyl-L-methionine <=> Cobalt-precorrin 5A + S-Adenosyl-L-homocysteine (R05810, EC 2.1.1.271). Catalysed by precorrin-4/cobalt-precorrin-4 C11-methyltransferase: cobM (AB8Z38_10680).
* Cobalt-dihydro-precorrin 6 <=> Cobalt-precorrin 7. Cobalt-dihydro-precorrin 6 + S-Adenosyl-L-methionine <=> Cobalt-precorrin 7 + S-Adenosyl-L-homocysteine + CO2 (R07774, EC 2.1.1.196). Catalysed by precorrin-6B C5,15-methyltransferase / cobalt-precorrin-6B C5,C15-methyltransferase: cbiE (AB8Z38_10690).
* Cobalt-precorrin 7 <=> Cobalt-precorrin 8. Cobalt-precorrin 7 + S-Adenosyl-L-methionine <=> Cobalt-precorrin 8 + S-Adenosyl-L-homocysteine (R07775, EC 2.1.1.289). Catalysed by precorrin-6B C5,15-methyltransferase / cobalt-precorrin-6B C5,C15-methyltransferase: cbiE.
* 5-Phospho-alpha-D-ribose 1-diphosphate + L-Glutamine <=> 5-Phosphoribosylamine. 5-Phosphoribosylamine + Diphosphate + L-Glutamate <=> L-Glutamine + 5-Phospho-alpha-D-ribose 1-diphosphate + H2O (R01072, EC 2.4.2.14). Catalysed by amidophosphoribosyltransferase: purF (AB8Z38_08835).
* 5'-Phosphoribosyl-N-formylglycinamide <=> 2-(Formamido)-N1-(5'-phosphoribosyl)acetamidine. ATP + 5'-Phosphoribosyl-N-formylglycinamide + L-Glutamine + H2O <=> ADP + Orthophosphate + 2-(Formamido)-N1-(5'-phosphoribosyl)acetamidine + L-Glutamate (R04463, EC 6.3.5.3). Catalysed by phosphoribosylformylglycinamidine synthase subunit PurL: purL (AB8Z38_01455).
* 2-(Formamido)-N1-(5'-phosphoribosyl)acetamidine <=> Aminoimidazole ribotide. ATP + 2-(Formamido)-N1-(5'-phosphoribosyl)acetamidine <=> ADP + Orthophosphate + Aminoimidazole ribotide (R04208, EC 6.3.3.1). Catalysed by phosphoribosylformylglycinamidine cyclo-ligase: purM (AB8Z38_08540).
* 1-(5'-Phosphoribosyl)-5-amino-4-imidazolecarboxamide <=> 1-(5'-Phosphoribosyl)-5-formamido-4-imidazolecarboxamide. 10-Formyltetrahydrofolate + 1-(5'-Phosphoribosyl)-5-amino-4-imidazolecarboxamide <=> Tetrahydrofolate + 1-(5'-Phosphoribosyl)-5-formamido-4-imidazolecarboxamide (R04560, EC 2.1.2.3). Catalysed by phosphoribosylaminoimidazolecarboxamide formyltransferase / IMP cyclohydrolase: purH (AB8Z38_23105).
* 1-(5'-Phosphoribosyl)-5-formamido-4-imidazolecarboxamide <=> IMP. IMP + H2O <=> 1-(5'-Phosphoribosyl)-5-formamido-4-imidazolecarboxamide (R01127, EC 3.5.4.10). Catalysed by phosphoribosylaminoimidazolecarboxamide formyltransferase / IMP cyclohydrolase: purH.
* Pyruvate <=> (S)-2-Acetolactate. (S)-2-Acetolactate + CO2 <=> 2 Pyruvate (R00226, EC 2.2.1.6). Catalysed by acetolactate synthase I/III small subunit: ilvN (AB8Z38_33335).
* 2-Oxobutanoate <=> (S)-2-Aceto-2-hydroxybutanoate. Pyruvate + 2-Oxobutanoate <=> (S)-2-Aceto-2-hydroxybutanoate + CO2 (R08648, EC 2.2.1.6). Catalysed by acetolactate synthase I/III small subunit: ilvN.
* Precorrin 3B <=> Precorrin 4. S-Adenosyl-L-methionine + Precorrin 3B <=> S-Adenosyl-L-homocysteine + Precorrin 4 (R05180, EC 2.1.1.131). Catalysed by precorrin-3B C17-methyltransferase / cobalt-factor III methyltransferase: cobJ.
* Precorrin 4 <=> Precorrin 5. S-Adenosyl-L-methionine + Precorrin 4 <=> S-Adenosyl-L-homocysteine + Precorrin 5 (R05181, EC 2.1.1.133). Catalysed by precorrin-4/cobalt-precorrin-4 C11-methyltransferase: cobM.
* Precorrin 5 <=> Precorrin 6X. Precorrin 6X + Acetate + S-Adenosyl-L-homocysteine <=> Precorrin 5 + S-Adenosyl-L-methionine + H2O (R05219, EC 2.1.1.152). Catalysed by precorrin-6A synthase: cobF (AB8Z38_10665).
* Precorrin 6Y <=> Precorrin 8X. 2 S-Adenosyl-L-methionine + Precorrin 6Y <=> 2 S-Adenosyl-L-homocysteine + Precorrin 8X + CO2 (R05149, EC 2.1.1.132). Catalysed by precorrin-6B C5,15-methyltransferase / cobalt-precorrin-6B C5,C15-methyltransferase: cbiE.
* Hydrogenobyrinate a,c diamide <=> Cob(II)yrinate a,c diamide. Hydrogenobyrinate a,c diamide + Cobalt ion + ATP + H2O <=> Cob(II)yrinate a,c diamide + Orthophosphate + ADP + H+ (R05227, EC 6.6.1.2). Catalysed by cobaltochelatase CobT: cobT (AB8Z38_21435).
* 3-(Imidazol-4-yl)-2-oxopropyl phosphate <=> L-Histidinol phosphate. L-Histidinol phosphate + 2-Oxoglutarate <=> 3-(Imidazol-4-yl)-2-oxopropyl phosphate + L-Glutamate (R03243, EC 2.6.1.9). Catalysed by histidinol-phosphate aminotransferase: hisC (AB8Z38_17215), hisC (AB8Z38_27195).
* L-Histidinol phosphate <=> L-Histidinol. L-Histidinol phosphate + H2O <=> L-Histidinol + Orthophosphate (R03013, EC 3.1.3.15). Catalysed by histidinol-phosphatase: hisN (AB8Z38_27700).
* L-Histidinol <=> L-Histidinal. L-Histidinol + NAD+ <=> L-Histidinal + NADH + H+ (R03012, EC 1.1.1.23). Catalysed by histidinol dehydrogenase: hisD (AB8Z38_19885).
* L-Histidinal <=> L-Histidine. L-Histidinal + H2O + NAD+ <=> L-Histidine + NADH + H+ (R01163, EC 1.1.1.23). Catalysed by histidinol dehydrogenase: hisD.
* L-Serine <=> Hydroxypyruvate. L-Serine + Glyoxylate <=> Hydroxypyruvate + Glycine (R00588, EC 2.6.1.45). Catalysed by alanine-glyoxylate transaminase / serine-glyoxylate transaminase / serine-pyruvate transaminase: AB8Z38_22030, AB8Z38_37120.
* UDP-N-acetyl-alpha-D-glucosamine <=> UDP-3-O-(3-hydroxytetradecanoyl)-N-acetylglucosamine. (3R)-3-Hydroxytetradecanoyl-[acyl-carrier protein] + UDP-N-acetyl-alpha-D-glucosamine <=> Acyl-carrier protein + UDP-3-O-(3-hydroxytetradecanoyl)-N-acetylglucosamine (R04567, EC 2.3.1.129). Catalysed by UDP-N-acetylglucosamine acyltransferase: lpxA (AB8Z38_05300).
* UDP-3-O-(3-hydroxytetradecanoyl)-N-acetylglucosamine <=> UDP-3-O-(3-hydroxytetradecanoyl)-D-glucosamine. UDP-3-O-(3-hydroxytetradecanoyl)-N-acetylglucosamine + H2O <=> UDP-3-O-(3-hydroxytetradecanoyl)-D-glucosamine + Acetate (R04587, EC 3.5.1.108). Catalysed by UDP-3-O-[3-hydroxymyristoyl] N-acetylglucosamine deacetylase: lpxC (AB8Z38_32930).
* UDP-2,3-bis(3-hydroxytetradecanoyl)glucosamine + Lipid X <=> Lipid A disaccharide. UDP-2,3-bis(3-hydroxytetradecanoyl)glucosamine + Lipid X <=> UDP + Lipid A disaccharide (R04606, EC 2.4.1.182). Catalysed by lipid-A-disaccharide synthase: lpxB (AB8Z38_05310).
* Lipid A disaccharide <=> 2,3,2'3'-Tetrakis(3-hydroxytetradecanoyl)-D-glucosaminyl-1,6-beta-D-glucosamine 1,4'-bisphosphate. ATP + Lipid A disaccharide <=> ADP + 2,3,2'3'-Tetrakis(3-hydroxytetradecanoyl)-D-glucosaminyl-1,6-beta-D-glucosamine 1,4'-bisphosphate (R04657, EC 2.7.1.130). Catalysed by tetraacyldisaccharide 4'-kinase: lpxK (AB8Z38_28300).
* Coproporphyrinogen III <=> Protoporphyrinogen IX. Coproporphyrinogen III + 2 S-Adenosyl-L-methionine <=> Protoporphyrinogen IX + 2 CO2 + 2 L-Methionine + 2 5'-Deoxyadenosine (R06895, EC 1.3.98.3). Catalysed by oxygen-independent coproporphyrinogen III oxidase: hemN (AB8Z38_31405).
* Glyoxylate + L-Glutamate <=> 2-Oxoglutarate + Glycine. Glycine + 2-Oxoglutarate <=> Glyoxylate + L-Glutamate (R00372, EC 2.6.1.44). Catalysed by alanine-glyoxylate transaminase / serine-glyoxylate transaminase / serine-pyruvate transaminase: AB8Z38_22030, AB8Z38_37120.
* Glyoxylate <=> Glycine. L-Alanine + Glyoxylate <=> Pyruvate + Glycine (R00369, EC 2.6.1.44). Catalysed by alanine-glyoxylate transaminase / serine-glyoxylate transaminase / serine-pyruvate transaminase: AB8Z38_22030, AB8Z38_37120.
* Malonyl-[acp] methyl ester <=> 3-Ketoglutaryl-[acp] methyl ester. Malonyl-[acp] methyl ester + Malonyl-[acyl-carrier protein] <=> 3-Ketoglutaryl-[acp] methyl ester + CO2 + Acyl-carrier protein (R10115, EC 2.3.1.41). Catalysed by 3-oxoacyl-[acyl-carrier-protein] synthase I: fabB.
* Enoylglutaryl-[acp] methyl ester <=> Glutaryl-[acp] methyl ester. Enoylglutaryl-[acp] methyl ester + NADPH + H+ <=> Glutaryl-[acp] methyl ester + NADP+ (R10118, EC 1.3.1.10). Catalysed by enoyl-[acyl-carrier protein] reductase I: fabI.
* Glutaryl-[acp] methyl ester <=> 3-Ketopimeloyl-[acp] methyl ester. Glutaryl-[acp] methyl ester + Malonyl-[acyl-carrier protein] <=> 3-Ketopimeloyl-[acp] methyl ester + CO2 + Acyl-carrier protein (R10119, EC 2.3.1.41). Catalysed by 3-oxoacyl-[acyl-carrier-protein] synthase I: fabB.
* Enoylpimeloyl-[acp] methyl ester <=> Pimeloyl-[acyl-carrier protein] methyl ester. Enoylpimeloyl-[acp] methyl ester + NADPH + H+ <=> Pimeloyl-[acyl-carrier protein] methyl ester + NADP+ (R10122, EC 1.3.1.10). Catalysed by enoyl-[acyl-carrier protein] reductase I: fabI.
* GTP <=> 2,5-Diamino-6-(5-phospho-D-ribosylamino)pyrimidin-4(3H)-one. GTP + 4 H2O <=> Formate + 2,5-Diamino-6-(5-phospho-D-ribosylamino)pyrimidin-4(3H)-one + 2 Orthophosphate (R00425, EC 3.5.4.25). Catalysed by 3,4-dihydroxy 2-butanone 4-phosphate synthase / GTP cyclohydrolase II: ribB (AB8Z38_14305).
* D-Ribulose 5-phosphate <=> L-3,4-Dihydroxybutan-2-one 4-phosphate. D-Ribulose 5-phosphate <=> L-3,4-Dihydroxybutan-2-one 4-phosphate + Formate (R07281, EC 4.1.99.12). Catalysed by 3,4-dihydroxy 2-butanone 4-phosphate synthase / GTP cyclohydrolase II: ribB.
* Thiamin monophosphate <=> Thiamin diphosphate. ATP + Thiamin monophosphate <=> ADP + Thiamin diphosphate (R00617, EC 2.7.4.16). Catalysed by thiamine-monophosphate kinase: thiL (AB8Z38_04460).
* 2-Polyprenyl-6-hydroxyphenol <=> 2-Polyprenyl-6-methoxyphenol. 2-Polyprenyl-6-hydroxyphenol + S-Adenosyl-L-methionine <=> 2-Polyprenyl-6-methoxyphenol + S-Adenosyl-L-homocysteine (R08769, EC 2.1.1.222). Catalysed by 2-polyprenyl-6-hydroxyphenyl methylase / 3-demethylubiquinone-9 3-methyltransferase: ubiG (AB8Z38_21640).
* 3-Demethylubiquinol <=> Ubiquinol. S-Adenosyl-L-methionine + 3-Demethylubiquinol <=> S-Adenosyl-L-homocysteine + Ubiquinol (R12657, EC 2.1.1.64). Catalysed by 2-polyprenyl-6-hydroxyphenyl methylase / 3-demethylubiquinone-9 3-methyltransferase: ubiG.
* (2S,4S)-4-Hydroxy-2,3,4,5-tetrahydrodipicolinate <=> 2,3,4,5-Tetrahydrodipicolinate. 2,3,4,5-Tetrahydrodipicolinate + NAD+ + H2O <=> (2S,4S)-4-Hydroxy-2,3,4,5-tetrahydrodipicolinate + NADH + H+ (R04198, EC 1.17.1.8). Catalysed by 4-hydroxy-tetrahydrodipicolinate reductase: dapB (AB8Z38_23790).
* (2S,4S)-4-Hydroxy-2,3,4,5-tetrahydrodipicolinate <=> 2,3,4,5-Tetrahydrodipicolinate. 2,3,4,5-Tetrahydrodipicolinate + NADP+ + H2O <=> (2S,4S)-4-Hydroxy-2,3,4,5-tetrahydrodipicolinate + NADPH + H+ (R04199, EC 1.17.1.8). Catalysed by 4-hydroxy-tetrahydrodipicolinate reductase: dapB.
* LL-2,6-Diaminoheptanedioate <=> meso-2,6-Diaminoheptanedioate (R02735, EC 5.1.1.7). Catalysed by diaminopimelate epimerase: dapF (AB8Z38_22490).
* D-Xylulose <=> D-Xylulose 5-phosphate. ATP + D-Xylulose <=> ADP + D-Xylulose 5-phosphate (R01639, EC 2.7.1.17). Catalysed by xylulokinase: xylB (AB8Z38_25860).
* 2,3,4,5-Tetrahydrodipicolinate <=> N-Succinyl-2-L-amino-6-oxoheptanedioate. Succinyl-CoA + 2,3,4,5-Tetrahydrodipicolinate + H2O <=> CoA + N-Succinyl-2-L-amino-6-oxoheptanedioate (R04365, EC 2.3.1.117). Catalysed by 2,3,4,5-tetrahydropyridine-2,6-dicarboxylate N-succinyltransferase: dapD (AB8Z38_20355), dapD (AB8Z38_29905).
* L-Cystathionine <=> L-Homocysteine. L-Cystathionine + H2O <=> L-Homocysteine + Ammonia + Pyruvate (R01286, EC 4.4.1.13). Catalysed by cysteine-S-conjugate beta-lyase: metC (AB8Z38_07030).
* Adenosyl cobyrinate hexaamide <=> Adenosyl cobinamide. ATP + Adenosyl cobyrinate hexaamide + (R)-1-Aminopropan-2-ol <=> ADP + Orthophosphate + Adenosyl cobinamide (R07302, EC 6.3.1.10). Catalysed by cobalamin biosynthesis protein CobC: cobD (AB8Z38_10745).
* Adenosyl cobinamide <=> Adenosyl cobinamide phosphate. Adenosyl cobinamide + ATP <=> Adenosyl cobinamide phosphate + ADP (R05221, EC 2.7.1.156). Catalysed by adenosylcobinamide kinase / adenosylcobinamide-phosphate guanylyltransferase: cobU (AB8Z38_10755).
* Adenosyl cobinamide <=> Adenosyl cobinamide phosphate. Adenosyl cobinamide + GTP <=> Adenosyl cobinamide phosphate + GDP (R06558, EC 2.7.1.156). Catalysed by adenosylcobinamide kinase / adenosylcobinamide-phosphate guanylyltransferase: cobU.
